One subsystem of AGORA2 Bacteroides sp D1, a genome-scale metabolic model of Bacteroides sp D1, version 2.01: 115 reactions and 13 genes.

1. 2-methylpropionyl-ACPmalonyl-[acyl-carrier-protein] C-acyltransferase (decarboxylating), EC 2.3.1.41
   2-methylpropionyl-ACP,isobutyryl-ACP + H+ + Malonyl-[acyl-carrier protein] -> 4-methyl-3-oxo-pentanoyl-ACP + acyl carrier protein + CO2  (cytosol)
   Genes: (556258.5.peg.105 and 556258.5.peg.1187) or (556258.5.peg.105 and 556258.5.peg.4636)
   MetaNetX MNXR47568

2. 4-methyl-3-oxo-pentanoyl-ACPNADP+ oxidoreductase, EC 1.1.1.100
   4-methyl-3-oxo-pentanoyl-ACP + H+ + NADPH <-> 4-methyl-3-hydroxy-pentanoyl-ACP + NADP+  (cytosol)
   Genes: 556258.5.peg.1305 or 556258.5.peg.2096 or 556258.5.peg.3398
   MetaNetX MNXR27684

3. 4-methyl-3-hydroxy-pentanoyl-ACP hydro-lyase, EC 4.2.1.59
   4-methyl-3-hydroxy-pentanoyl-ACP -> 4-methyl-trans-pent-2-enoyl-ACP + H2O  (cytosol)
   Genes: 556258.5.peg.1721
   MetaNetX MNXR27685

4. 4-methyl-trans-pent-2-enoyl-ACPNAD+ oxidoreductase (A-specific), EC 1.3.1.9
   4-methyl-trans-pent-2-enoyl-ACP + H+ + NADH -> 4-methyl-pentanoyl-ACP + NAD+  (cytosol)
   Genes: 556258.5.peg.1711
   MetaNetX MNXR27719

5. 4-methyl-pentanoyl-ACPmalonyl-[acyl-carrier-protein] C-acyltransferase (decarboxylating), EC 2.3.1.41
   4-methyl-pentanoyl-ACP + H+ + Malonyl-[acyl-carrier protein] -> 6-methyl-3-oxo-heptanoyl-ACP + acyl carrier protein + CO2  (cytosol)
   Genes: (556258.5.peg.105 and 556258.5.peg.1187) or (556258.5.peg.105 and 556258.5.peg.4636)
   MetaNetX MNXR47569

6. 6-methyl-3-oxo-heptanoyl-ACPNADP+ oxidoreductase, EC 1.1.1.100
   6-methyl-3-oxo-heptanoyl-ACP + H+ + NADPH <-> 6-methyl-3-hydroxy-heptanoyl-ACP + NADP+  (cytosol)
   Genes: 556258.5.peg.1305 or 556258.5.peg.2096 or 556258.5.peg.3398
   MetaNetX MNXR27688

7. 6-methyl-3-hydroxy-heptanoyl-ACP hydro-lyase, EC 4.2.1.59
   6-methyl-3-hydroxy-heptanoyl-ACP -> 6-methyl-trans-hept-2-enoyl-ACP + H2O  (cytosol)
   Genes: 556258.5.peg.1721
   MetaNetX MNXR27689

8. 6-methyl-trans-hept-2-enoyl-ACPNAD+ oxidoreductase (A-specific), EC 1.3.1.9
   6-methyl-trans-hept-2-enoyl-ACP + H+ + NADH -> 6-methyl-heptanoyl-ACP + NAD+  (cytosol)
   Genes: 556258.5.peg.1711
   MetaNetX MNXR27720

9. 6-methyl-heptanoyl-ACPmalonyl-[acyl-carrier-protein] C-acyltransferase (decarboxylating), EC 2.3.1.41
   6-methyl-heptanoyl-ACP + H+ + Malonyl-[acyl-carrier protein] -> 8-methyl-3-oxo-nonanoyl-ACP + acyl carrier protein + CO2  (cytosol)
   Genes: (556258.5.peg.105 and 556258.5.peg.1187) or (556258.5.peg.105 and 556258.5.peg.4636)
   MetaNetX MNXR47570

10. 8-methyl-3-oxo-nonanoyl-ACPNADP+ oxidoreductase, EC 1.1.1.100
   8-methyl-3-oxo-nonanoyl-ACP + H+ + NADPH <-> 8-methyl-3-hydroxy-nonanoyl-ACP + NADP+  (cytosol)
   Genes: 556258.5.peg.1305 or 556258.5.peg.2096 or 556258.5.peg.3398
   MetaNetX MNXR27692

11. 8-methyl-3-hydroxy-nonanoyl-ACP hydro-lyase, EC 4.2.1.59
   8-methyl-3-hydroxy-nonanoyl-ACP -> 8-methyl-trans-non-2-enoyl-ACP + H2O  (cytosol)
   Genes: 556258.5.peg.1721
   MetaNetX MNXR27693

12. 8-methyl-trans-non-2-enoyl-ACPNAD+ oxidoreductase (A-specific), EC 1.3.1.9
   8-methyl-trans-non-2-enoyl-ACP + H+ + NADH -> 8-methyl-nonanoyl-ACP + NAD+  (cytosol)
   Genes: 556258.5.peg.1711
   MetaNetX MNXR27721

13. 8-methyl-nonanoyl-ACPmalonyl-[acyl-carrier-protein] C-acyltransferase (decarboxylating), EC 2.3.1.41
   8-methyl-nonanoyl-ACP + H+ + Malonyl-[acyl-carrier protein] -> 10-methyl-3-oxo-undecanoyl-ACP + acyl carrier protein + CO2  (cytosol)
   Genes: (556258.5.peg.105 and 556258.5.peg.1187) or (556258.5.peg.105 and 556258.5.peg.4636)
   MetaNetX MNXR47571

14. 10-methyl-3-oxo-undecanoyl-ACPNADP+ oxidoreductase, EC 1.1.1.100
   10-methyl-3-oxo-undecanoyl-ACP + H+ + NADPH <-> 10-methyl-3-hydroxy-undecanoyl-ACP + NADP+  (cytosol)
   Genes: 556258.5.peg.1305 or 556258.5.peg.2096 or 556258.5.peg.3398
   MetaNetX MNXR27696

15. 10-methyl-3-hydroxy-undecanoyl-ACP hydro-lyase, EC 4.2.1.59
   10-methyl-3-hydroxy-undecanoyl-ACP -> 10-methyl-trans-undec-2-enoyl-ACP + H2O  (cytosol)
   Genes: 556258.5.peg.1721
   MetaNetX MNXR27697

16. 10-methyl-trans-undec-2-enoyl-ACPNAD+ oxidoreductase (A-specific), EC 1.3.1.9
   10-methyl-trans-undec-2-enoyl-ACP + H+ + NADH -> 10-methyl-undecanoyl-ACP + NAD+  (cytosol)
   Genes: 556258.5.peg.1711
   MetaNetX MNXR27722

17. 10-methyl-undecanoyl-ACPmalonyl-[acyl-carrier-protein] C-acyltransferase (decarboxylating), EC 2.3.1.41
   10-methyl-undecanoyl-ACP + H+ + Malonyl-[acyl-carrier protein] -> 12-methyl-3-oxo-tridecanoyl-ACP + acyl carrier protein + CO2  (cytosol)
   Genes: (556258.5.peg.105 and 556258.5.peg.1187) or (556258.5.peg.105 and 556258.5.peg.4636)
   MetaNetX MNXR47572

18. 12-methyl-3-oxo-tridecanoyl-ACPNADP+ oxidoreductase, EC 1.1.1.100
   12-methyl-3-oxo-tridecanoyl-ACP + H+ + NADPH <-> 12-methyl-3-hydroxy-tridecanoyl-ACP + NADP+  (cytosol)
   Genes: 556258.5.peg.1305 or 556258.5.peg.2096 or 556258.5.peg.3398
   MetaNetX MNXR27700

19. 12-methyl-3-hydroxy-tridecanoyl-ACP hydro-lyase, EC 4.2.1.59
   12-methyl-3-hydroxy-tridecanoyl-ACP -> 12-methyl-trans-tridec-2-enoyl-ACP + H2O  (cytosol)
   Genes: 556258.5.peg.1721
   MetaNetX MNXR27701

20. 12-methyl-trans-tridec-2-enoyl-ACPNAD+ oxidoreductase (A-specific), EC 1.3.1.9
   12-methyl-trans-tridec-2-enoyl-ACP + H+ + NADH -> 12-methyl-tridecanoyl-ACP + NAD+  (cytosol)
   Genes: 556258.5.peg.1711
   MetaNetX MNXR27723

21. 12-methyl-tridecanoyl-ACPmalonyl-[acyl-carrier-protein] C-acyltransferase (decarboxylating), EC 2.3.1.41
   12-methyl-tridecanoyl-ACP + H+ + Malonyl-[acyl-carrier protein] -> 14-methyl-3-oxo-pentadecanoyl-ACP + acyl carrier protein + CO2  (cytosol)
   Genes: (556258.5.peg.105 and 556258.5.peg.1187) or (556258.5.peg.105 and 556258.5.peg.4636)
   MetaNetX MNXR47573

22. 14-methyl-3-oxo-pentadecanoyl-ACPNADP+ oxidoreductase, EC 1.1.1.100
   14-methyl-3-oxo-pentadecanoyl-ACP + H+ + NADPH <-> 14-methyl-3-hydroxy-pentadecanoyl-ACP + NADP+  (cytosol)
   Genes: 556258.5.peg.1305 or 556258.5.peg.2096 or 556258.5.peg.3398
   MetaNetX MNXR27704

23. 14-methyl-3-hydroxy-pentadecanoyl-ACP hydro-lyase, EC 4.2.1.59
   14-methyl-3-hydroxy-pentadecanoyl-ACP -> 14-methyl-trans-pentadec-2-enoyl-ACP + H2O  (cytosol)
   Genes: 556258.5.peg.1721
   MetaNetX MNXR27705

24. 14-methyl-trans-pentadec-2-enoyl-ACPNAD+ oxidoreductase (A-specific), EC 1.3.1.9
   14-methyl-trans-pentadec-2-enoyl-ACP + H+ + NADH -> 14-methyl-pentadecanoyl-ACP + NAD+  (cytosol)
   Genes: 556258.5.peg.1711
   MetaNetX MNXR27724

25. 3-methylbutanoyl-ACPmalonyl-[acyl-carrier-protein] C-acyltransferase (decarboxylating), EC 2.3.1.41
   3-methylbutanoyl-ACP,isovaleryl-ACP + H+ + Malonyl-[acyl-carrier protein] -> 5-methyl-3-oxo-hexanoyl-ACP + acyl carrier protein + CO2  (cytosol)
   Genes: (556258.5.peg.105 and 556258.5.peg.1187) or (556258.5.peg.105 and 556258.5.peg.4636)
   MetaNetX MNXR47561

26. 5-methyl-3-oxo-hexanoyl-ACPNADP+ oxidoreductase, EC 1.1.1.100
   5-methyl-3-oxo-hexanoyl-ACP + H+ + NADPH <-> 5-methyl-3-hydroxy-hexanoyl-ACP + NADP+  (cytosol)
   Genes: 556258.5.peg.1305 or 556258.5.peg.2096 or 556258.5.peg.3398
   MetaNetX MNXR27659

27. 5-methyl-3-hydroxy-hexanoyl-ACP hydro-lyase, EC 4.2.1.59
   5-methyl-3-hydroxy-hexanoyl-ACP -> 5-methyl-trans-hex-2-enoyl-ACP + H2O  (cytosol)
   Genes: 556258.5.peg.1721
   MetaNetX MNXR27660

28. 5-methyl-trans-hex-2-enoyl-ACPNAD+ oxidoreductase (A-specific), EC 1.3.1.9
   5-methyl-trans-hex-2-enoyl-ACP + H+ + NADH -> 5-methyl-hexanoyl-ACP + NAD+  (cytosol)
   Genes: 556258.5.peg.1711
   MetaNetX MNXR27713

29. 5-methyl-hexanoyl-ACPmalonyl-[acyl-carrier-protein] C-acyltransferase (decarboxylating), EC 2.3.1.41
   5-methyl-hexanoyl-ACP + H+ + Malonyl-[acyl-carrier protein] -> 7-methyl-3-oxo-octanoyl-ACP + acyl carrier protein + CO2  (cytosol)
   Genes: (556258.5.peg.105 and 556258.5.peg.1187) or (556258.5.peg.105 and 556258.5.peg.4636)
   MetaNetX MNXR47562

30. 7-methyl-3-oxo-octanoyl-ACPNADP+ oxidoreductase, EC 1.1.1.100
   7-methyl-3-oxo-octanoyl-ACP + H+ + NADPH <-> 7-methyl-3-hydroxy-octanoyl-ACP + NADP+  (cytosol)
   Genes: 556258.5.peg.1305 or 556258.5.peg.2096 or 556258.5.peg.3398
   MetaNetX MNXR27663

31. 7-methyl-3-hydroxy-octanoyl-ACP hydro-lyase, EC 4.2.1.59
   7-methyl-3-hydroxy-octanoyl-ACP -> 7-methyl-trans-oct-2-enoyl-ACP + H2O  (cytosol)
   Genes: 556258.5.peg.1721
   MetaNetX MNXR27664

32. 7-methyl-trans-oct-2-enoyl-ACPNAD+ oxidoreductase (A-specific), EC 1.3.1.9
   7-methyl-trans-oct-2-enoyl-ACP + H+ + NADH -> 7-methyl-octanoyl-ACP + NAD+  (cytosol)
   Genes: 556258.5.peg.1711
   MetaNetX MNXR27714

33. 7-methyl-octanoyl-ACPmalonyl-[acyl-carrier-protein] C-acyltransferase (decarboxylating), EC 2.3.1.41
   7-methyl-octanoyl-ACP + H+ + Malonyl-[acyl-carrier protein] -> 9-methyl-3-oxo-decanoyl-ACP + acyl carrier protein + CO2  (cytosol)
   Genes: (556258.5.peg.105 and 556258.5.peg.1187) or (556258.5.peg.105 and 556258.5.peg.4636)
   MetaNetX MNXR47563

34. 9-methyl-3-oxo-decanoyl-ACPNADP+ oxidoreductase, EC 1.1.1.100
   9-methyl-3-oxo-decanoyl-ACP + H+ + NADPH <-> 9-methyl-3-hydroxy-decanoyl-ACP + NADP+  (cytosol)
   Genes: 556258.5.peg.1305 or 556258.5.peg.2096 or 556258.5.peg.3398
   MetaNetX MNXR27667

35. 9-methyl-3-hydroxy-decanoyl-ACP hydro-lyase, EC 4.2.1.59
   9-methyl-3-hydroxy-decanoyl-ACP -> 9-methyl-trans-dec-2-enoyl-ACP + H2O  (cytosol)
   Genes: 556258.5.peg.1721
   MetaNetX MNXR27668

36. 9-methyl-trans-dec-2-enoyl-ACPNAD+ oxidoreductase (A-specific), EC 1.3.1.9
   9-methyl-trans-dec-2-enoyl-ACP + H+ + NADH -> 9-methyl-decanoyl-ACP + NAD+  (cytosol)
   Genes: 556258.5.peg.1711
   MetaNetX MNXR27715

37. 9-methyl-decanoyl-ACPmalonyl-[acyl-carrier-protein] C-acyltransferase (decarboxylating), EC 2.3.1.41
   9-methyl-decanoyl-ACP + H+ + Malonyl-[acyl-carrier protein] -> 11-methyl-3-oxo-dodecanoyl-ACP + acyl carrier protein + CO2  (cytosol)
   Genes: (556258.5.peg.105 and 556258.5.peg.1187) or (556258.5.peg.105 and 556258.5.peg.4636)
   MetaNetX MNXR47564

38. 11-methyl-3-oxo-dodecanoyl-ACPNADP+ oxidoreductase, EC 1.1.1.100
   11-methyl-3-oxo-dodecanoyl-ACP + H+ + NADPH <-> 11-methyl-3-hydroxy-dodecanoyl-ACP + NADP+  (cytosol)
   Genes: 556258.5.peg.1305 or 556258.5.peg.2096 or 556258.5.peg.3398
   MetaNetX MNXR27671

39. 11-methyl-3-hydroxy-dodecanoyl-ACP hydro-lyase, EC 4.2.1.59
   11-methyl-3-hydroxy-dodecanoyl-ACP -> 11-methyl-trans-dodec-2-enoyl-ACP + H2O  (cytosol)
   Genes: 556258.5.peg.1721
   MetaNetX MNXR27672

40. 11-methyl-trans-dodec-2-enoyl-ACPNAD+ oxidoreductase (A-specific), EC 1.3.1.9
   11-methyl-trans-dodec-2-enoyl-ACP + H+ + NADH -> 11-methyl-dodecanoyl-ACP + NAD+  (cytosol)
   Genes: 556258.5.peg.1711
   MetaNetX MNXR27716

41. 11-methyl-dodecanoyl-ACPmalonyl-[acyl-carrier-protein] C-acyltransferase (decarboxylating), EC 2.3.1.41
   11-methyl-dodecanoyl-ACP + H+ + Malonyl-[acyl-carrier protein] -> 13-methyl-3-oxo-tetra-decanoyl-ACP + acyl carrier protein + CO2  (cytosol)
   Genes: (556258.5.peg.105 and 556258.5.peg.1187) or (556258.5.peg.105 and 556258.5.peg.4636)
   MetaNetX MNXR47565

42. 13-methyl-3-oxo-tetra-decanoyl-ACPNADP+ oxidoreductase, EC 1.1.1.100
   13-methyl-3-oxo-tetra-decanoyl-ACP + H+ + NADPH <-> 13-methyl-3-hydroxy-tetra-decanoyl-ACP + NADP+  (cytosol)
   Genes: 556258.5.peg.1305 or 556258.5.peg.2096 or 556258.5.peg.3398
   MetaNetX MNXR27675

43. 13-methyl-3-hydroxy-tetra-decanoyl-ACP hydro-lyase, EC 4.2.1.59
   13-methyl-3-hydroxy-tetra-decanoyl-ACP -> 13-methyl-trans-tetra-dec-2-enoyl-ACP + H2O  (cytosol)
   Genes: 556258.5.peg.1721
   MetaNetX MNXR27676

44. 13-methyl-trans-tetra-dec-2-enoyl-ACPNAD+ oxidoreductase (A-specific), EC 1.3.1.9
   13-methyl-trans-tetra-dec-2-enoyl-ACP + H+ + NADH -> 13-methyl-tetra-decanoyl-ACP + NAD+  (cytosol)
   Genes: 556258.5.peg.1711
   MetaNetX MNXR27717

45. 13-methyl-tetra-decanoyl-ACPmalonyl-[acyl-carrier-protein] C-acyltransferase (decarboxylating), EC 2.3.1.41
   13-methyl-tetra-decanoyl-ACP + H+ + Malonyl-[acyl-carrier protein] -> 15-methyl-3-oxo-hexa-decanoyl-ACP + acyl carrier protein + CO2  (cytosol)
   Genes: (556258.5.peg.105 and 556258.5.peg.1187) or (556258.5.peg.105 and 556258.5.peg.4636)
   MetaNetX MNXR47566

46. 15-methyl-3-oxo-hexa-decanoyl-ACPNADP+ oxidoreductase, EC 1.1.1.100
   15-methyl-3-oxo-hexa-decanoyl-ACP + H+ + NADPH <-> 15-methyl-3-hydroxy-hexa-decanoyl-ACP + NADP+  (cytosol)
   Genes: 556258.5.peg.1305 or 556258.5.peg.2096 or 556258.5.peg.3398
   MetaNetX MNXR27679

47. 15-methyl-3-hydroxy-hexa-decanoyl-ACP hydro-lyase, EC 4.2.1.59
   15-methyl-3-hydroxy-hexa-decanoyl-ACP -> 15-methyl-trans-hexa-dec-2-enoyl-ACP + H2O  (cytosol)
   Genes: 556258.5.peg.1721
   MetaNetX MNXR27680

48. 15-methyl-trans-hexa-dec-2-enoyl-ACPNAD+ oxidoreductase (A-specific), EC 1.3.1.9
   15-methyl-trans-hexa-dec-2-enoyl-ACP + H+ + NADH -> 15-methyl-hexa-decanoyl-ACP + NAD+  (cytosol)
   Genes: 556258.5.peg.1711
   MetaNetX MNXR27718

49. 4-methyl-3-oxo-hexanoyl-ACPmalonyl-[acyl-carrier-protein] C-acyltransferase (decarboxylating), EC 2.3.1.41
   2-methylbutanoyl-ACP,2-methylbutyryl-ACP + H+ + Malonyl-[acyl-carrier protein] -> 4-methyl-3-oxo-hexanoyl-ACP + acyl carrier protein + CO2  (cytosol)
   Genes: (556258.5.peg.105 and 556258.5.peg.1187) or (556258.5.peg.105 and 556258.5.peg.4636)
   MetaNetX MNXR47554

50. 4-methyl-3-oxo-hexanoyl-ACPNADP+ oxidoreductase, EC 1.1.1.100
   4-methyl-3-oxo-hexanoyl-ACP + H+ + NADPH <-> 4-methyl-3-hydroxy-hexanoyl-ACP + NADP+  (cytosol)
   Genes: 556258.5.peg.1305 or 556258.5.peg.2096 or 556258.5.peg.3398
   MetaNetX MNXR27634

51. 4-methyl-3-hydroxy-hexanoyl-ACP hydro-lyase, EC 4.2.1.59
   4-methyl-3-hydroxy-hexanoyl-ACP -> 4-methyl-trans-hex-2-enoyl-ACP + H2O  (cytosol)
   Genes: 556258.5.peg.1721
   MetaNetX MNXR27635

52. 4-methyl-trans-hex-2-enoyl-ACPNAD+ oxidoreductase (A-specific), EC 1.3.1.9
   4-methyl-trans-hex-2-enoyl-ACP + H+ + NADH -> 4-methyl-hexanoyl-ACP + NAD+  (cytosol)
   Genes: 556258.5.peg.1711
   MetaNetX MNXR27707

53. 4-methyl-hexanoyl-ACPmalonyl-[acyl-carrier-protein] C-acyltransferase (decarboxylating), EC 2.3.1.41
   4-methyl-hexanoyl-ACP + H+ + Malonyl-[acyl-carrier protein] -> 6-methyl-3-oxo-octanoyl-ACP + acyl carrier protein + CO2  (cytosol)
   Genes: (556258.5.peg.105 and 556258.5.peg.1187) or (556258.5.peg.105 and 556258.5.peg.4636)
   MetaNetX MNXR47555

54. 6-methyl-3-oxo-octanoyl-ACPNADP+ oxidoreductase, EC 1.1.1.100
   6-methyl-3-oxo-octanoyl-ACP + H+ + NADPH <-> 6-methyl-3-hydroxy-octanoyl-ACP + NADP+  (cytosol)
   Genes: 556258.5.peg.1305 or 556258.5.peg.2096 or 556258.5.peg.3398
   MetaNetX MNXR27638

55. 6-methyl-3-hydroxy-octanoyl-ACP hydro-lyase, EC 4.2.1.59
   6-methyl-3-hydroxy-octanoyl-ACP -> 6-methyl-trans-oct-2-enoyl-ACP + H2O  (cytosol)
   Genes: 556258.5.peg.1721
   MetaNetX MNXR27639

56. 6-methyl-trans-oct-2-enoyl-ACPNAD+ oxidoreductase (A-specific), EC 1.3.1.9
   6-methyl-trans-oct-2-enoyl-ACP + H+ + NADH -> 6-methyl-octanoyl-ACP + NAD+  (cytosol)
   Genes: 556258.5.peg.1711
   MetaNetX MNXR27708

57. 6-methyl-octanoyl-ACPmalonyl-[acyl-carrier-protein] C-acyltransferase (decarboxylating), EC 2.3.1.41
   6-methyl-octanoyl-ACP + H+ + Malonyl-[acyl-carrier protein] -> 8-methyl-3-oxo-decanoyl-ACP + acyl carrier protein + CO2  (cytosol)
   Genes: (556258.5.peg.105 and 556258.5.peg.1187) or (556258.5.peg.105 and 556258.5.peg.4636)
   MetaNetX MNXR47556

58. 8-methyl-3-oxo-decanoyl-ACPNADP+ oxidoreductase, EC 1.1.1.100
   8-methyl-3-oxo-decanoyl-ACP + H+ + NADPH <-> 8-methyl-3-hydroxy-decanoyl-ACP + NADP+  (cytosol)
   Genes: 556258.5.peg.1305 or 556258.5.peg.2096 or 556258.5.peg.3398
   MetaNetX MNXR27642

59. 8-methyl-3-hydroxy-decanoyl-ACP hydro-lyase, EC 4.2.1.59
   8-methyl-3-hydroxy-decanoyl-ACP -> 8-methyl-trans-dec-2-enoyl-ACP + H2O  (cytosol)
   Genes: 556258.5.peg.1721
   MetaNetX MNXR27643

60. 8-methyl-trans-dec-2-enoyl-ACPNAD+ oxidoreductase (A-specific), EC 1.3.1.9
   8-methyl-trans-dec-2-enoyl-ACP + H+ + NADH -> 8-methyl-decanoyl-ACP + NAD+  (cytosol)
   Genes: 556258.5.peg.1711
   MetaNetX MNXR27709

61. 8-methyl-decanoyl-ACPmalonyl-[acyl-carrier-protein] C-acyltransferase (decarboxylating), EC 2.3.1.41
   8-methyl-decanoyl-ACP + H+ + Malonyl-[acyl-carrier protein] -> 10-methyl-3-oxo-dodecanoyl-ACP + acyl carrier protein + CO2  (cytosol)
   Genes: (556258.5.peg.105 and 556258.5.peg.1187) or (556258.5.peg.105 and 556258.5.peg.4636)
   MetaNetX MNXR47557

62. 10-methyl-3-oxo-dodecanoyl-ACPNADP+ oxidoreductase, EC 1.1.1.100
   10-methyl-3-oxo-dodecanoyl-ACP + H+ + NADPH <-> 10-methyl-3-hydroxy-dodecanoyl-ACP + NADP+  (cytosol)
   Genes: 556258.5.peg.1305 or 556258.5.peg.2096 or 556258.5.peg.3398
   MetaNetX MNXR27646

63. 10-methyl-3-hydroxy-dodecanoyl-ACP hydro-lyase, EC 4.2.1.59
   10-methyl-3-hydroxy-dodecanoyl-ACP -> 10-methyl-trans-dodec-2-enoyl-ACP + H2O  (cytosol)
   Genes: 556258.5.peg.1721
   MetaNetX MNXR27647

64. 10-methyl-trans-dodec-2-enoyl-ACPNAD+ oxidoreductase (A-specific), EC 1.3.1.9
   10-methyl-trans-dodec-2-enoyl-ACP + H+ + NADH -> 10-methyl-dodecanoyl-ACP + NAD+  (cytosol)
   Genes: 556258.5.peg.1711
   MetaNetX MNXR27710

65. 10-methyl-dodecanoyl-ACPmalonyl-[acyl-carrier-protein] C-acyltransferase (decarboxylating), EC 2.3.1.41
   10-methyl-dodecanoyl-ACP + H+ + Malonyl-[acyl-carrier protein] -> 12-methyl-3-oxo-tetra-decanoyl-ACP + acyl carrier protein + CO2  (cytosol)
   Genes: (556258.5.peg.105 and 556258.5.peg.1187) or (556258.5.peg.105 and 556258.5.peg.4636)
   MetaNetX MNXR47558

66. 12-methyl-3-oxo-tetra-decanoyl-ACPNADP+ oxidoreductase, EC 1.1.1.100
   12-methyl-3-oxo-tetra-decanoyl-ACP + H+ + NADPH <-> 12-methyl-3-hydroxy-tetra-decanoyl-ACP + NADP+  (cytosol)
   Genes: 556258.5.peg.1305 or 556258.5.peg.2096 or 556258.5.peg.3398
   MetaNetX MNXR27650

67. 12-methyl-3-hydroxy-tetra-decanoyl-ACP hydro-lyase, EC 4.2.1.59
   12-methyl-3-hydroxy-tetra-decanoyl-ACP -> 12-methyl-trans-tetra-dec-2-enoyl-ACP + H2O  (cytosol)
   Genes: 556258.5.peg.1721
   MetaNetX MNXR27651

68. 12-methyl-trans-tetra-dec-2-enoyl-ACPNAD+ oxidoreductase (A-specific), EC 1.3.1.9
   12-methyl-trans-tetra-dec-2-enoyl-ACP + H+ + NADH -> 12-methyl-tetra-decanoyl-ACP + NAD+  (cytosol)
   Genes: 556258.5.peg.1711
   MetaNetX MNXR27711

69. 12-methyl-tetra-decanoyl-ACPmalonyl-[acyl-carrier-protein] C-acyltransferase (decarboxylating), EC 2.3.1.41
   12-methyl-tetra-decanoyl-ACP + H+ + Malonyl-[acyl-carrier protein] -> 14-methyl-3-oxo-hexa-decanoyl-ACP + acyl carrier protein + CO2  (cytosol)
   Genes: (556258.5.peg.105 and 556258.5.peg.1187) or (556258.5.peg.105 and 556258.5.peg.4636)
   MetaNetX MNXR47559

70. 14-methyl-3-oxo-hexa-decanoyl-ACPNADP+ oxidoreductase, EC 1.1.1.100
   14-methyl-3-oxo-hexa-decanoyl-ACP + H+ + NADPH <-> 14-methyl-3-hydroxy-hexa-decanoyl-ACP + NADP+  (cytosol)
   Genes: 556258.5.peg.1305 or 556258.5.peg.2096 or 556258.5.peg.3398
   MetaNetX MNXR27654

71. 14-methyl-3-hydroxy-hexa-decanoyl-ACP hydro-lyase, EC 4.2.1.59
   14-methyl-3-hydroxy-hexa-decanoyl-ACP -> 14-methyl-trans-hexa-dec-2-enoyl-ACP + H2O  (cytosol)
   Genes: 556258.5.peg.1721
   MetaNetX MNXR27655

72. 14-methyl-trans-hexa-dec-2-enoyl-ACPNAD+ oxidoreductase (A-specific), EC 1.3.1.9
   14-methyl-trans-hexa-dec-2-enoyl-ACP + H+ + NADH -> 14-methyl-hexa-decanoyl-ACP + NAD+  (cytosol)
   Genes: 556258.5.peg.1711
   MetaNetX MNXR27712

73. fatty-acid--CoA ligase (tetradecanoate)
   ATP + CoA + tetradecanoate (n-C14:0) <-> AMP + Diphosphate + Tetradecanoyl-CoA (n-C14:0CoA)  (cytosol)
   Genes: 556258.5.peg.1599 or 556258.5.peg.2615 or 556258.5.peg.2810 or 556258.5.peg.65 or 556258.5.peg.690
   MetaNetX MNXR99145

74. C160 Fatty Acid Activation, EC 6.2.1.3
   ATP + CoA + Hexadecanoate (n-C16:0) -> AMP + Palmitoyl-CoA (n-C16:0CoA) + Diphosphate  (cytosol)
   Genes: 556258.5.peg.1599 or 556258.5.peg.2615 or 556258.5.peg.2810 or 556258.5.peg.65 or 556258.5.peg.690

75. Fatty-Acid- Coenzyme A Ligase (Hexadecenoate)
   ATP + CoA + Hexadecenoate (n-C16:1) <-> AMP + Hexadecenoyl-CoA (n-C16:1CoA) + Diphosphate  (cytosol)
   Genes: 556258.5.peg.1599 or 556258.5.peg.2615 or 556258.5.peg.2810 or 556258.5.peg.65 or 556258.5.peg.690
   MetaNetX MNXR99156

76. C180 Fatty Acid Activation, EC 6.2.1.3
   ATP + CoA + octadecanoate (n-C18:0) -> AMP + Diphosphate + Stearoyl-CoA (n-C18:0CoA)  (cytosol)
   Genes: 556258.5.peg.1599 or 556258.5.peg.2615 or 556258.5.peg.2810 or 556258.5.peg.65 or 556258.5.peg.690

77. C181 Fatty Acid Activation, EC 6.2.1.3
   ATP + CoA + octadecenoate (n-C18:1) -> AMP + Octadecenoyl-CoA (n-C18:1CoA) + Diphosphate  (cytosol)
   Genes: 556258.5.peg.1599 or 556258.5.peg.2615 or 556258.5.peg.2810 or 556258.5.peg.65 or 556258.5.peg.690

78. fatty-acid--CoA ligase (ANTEISO15), EC 6.2.1.3
   ATP + CoA + Fatty acid (Anteiso-C15:0) <-> fa4coa,Anteiso-C15:0 CoA Anteisopentadecanoyl-CoA + AMP + Diphosphate  (cytosol)
   Genes: 556258.5.peg.1599 or 556258.5.peg.2615 or 556258.5.peg.2810 or 556258.5.peg.65 or 556258.5.peg.690
   MetaNetX MNXR27602

79. fatty-acid--CoA ligase (ANTEISO17), EC 6.2.1.3
   ATP + CoA + Fatty acid (Anteiso-C17:0) <-> fa12coa,Anteiso-C17:0 CoA Anteisoheptadecanoyl-CoA + AMP + Diphosphate  (cytosol)
   Genes: 556258.5.peg.1599 or 556258.5.peg.2615 or 556258.5.peg.2810 or 556258.5.peg.65 or 556258.5.peg.690
   MetaNetX MNXR27605

80. fatty-acid--CoA ligase (ISO14), EC 6.2.1.3
   ATP + CoA + Fatty acid (Iso-C14:0) <-> AMP + fa1coa,Iso-C14:0 CoA Isotetradecanoyl-CoA + Diphosphate  (cytosol)
   Genes: 556258.5.peg.1599 or 556258.5.peg.2615 or 556258.5.peg.2810 or 556258.5.peg.65 or 556258.5.peg.690
   MetaNetX MNXR27601

81. fatty-acid--CoA ligase (ISO15), EC 6.2.1.3
   ATP + CoA + Fatty acid (Iso-C15:0) <-> AMP + fa3coa,Iso-C15:0 CoA Isopentadecanoyl-CoA + Diphosphate  (cytosol)
   Genes: 556258.5.peg.1599 or 556258.5.peg.2615 or 556258.5.peg.2810 or 556258.5.peg.65 or 556258.5.peg.690
   MetaNetX MNXR27603

82. fatty-acid--CoA ligase (ISO16), EC 6.2.1.3
   ATP + CoA + Fatty acid (iso-C16:0) <-> AMP + fa6coa,Iso-C16:0 CoA Isohexadecanoyl-CoA + Diphosphate  (cytosol)
   Genes: 556258.5.peg.1599 or 556258.5.peg.2615 or 556258.5.peg.2810 or 556258.5.peg.65 or 556258.5.peg.690
   MetaNetX MNXR27604

83. fatty-acid--CoA ligase (ISO17), EC 6.2.1.3
   ATP + CoA + Fatty acid (Iso-C17:0) <-> AMP + fa11coa, Iso-C17:0 CoA Isoheptadecanoyl-CoA + Diphosphate  (cytosol)
   Genes: 556258.5.peg.1599 or 556258.5.peg.2615 or 556258.5.peg.2810 or 556258.5.peg.65 or 556258.5.peg.690
   MetaNetX MNXR27606

84. beta-ketoacyl-ACP synthase, EC 2.3.1.41
   Acetyl-ACP + H+ + Malonyl-[acyl-carrier protein] -> acyl carrier protein + Acetoacetyl-ACP + CO2  (cytosol)
   Genes: (556258.5.peg.105 and 556258.5.peg.1187) or (556258.5.peg.105 and 556258.5.peg.4636)
   MetaNetX MNXR83172

85. 3-oxoacyl-[acyl-carrier-protein] reductase (n-C4:0), EC 1.1.1.100
   Acetoacetyl-ACP + H+ + NADPH <-> (3R)-3-Hydroxyacyl-[acyl-carrier protein] + NADP+  (cytosol)
   Genes: 556258.5.peg.1305 or 556258.5.peg.2096 or 556258.5.peg.3398
   MetaNetX MNXR74285

86. 3-hydroxyacyl-[acyl-carrier-protein] dehydratase (n-C4:0), EC 4.2.1.59
   (3R)-3-Hydroxyacyl-[acyl-carrier protein] -> But-2-enoyl-[acyl-carrier protein] + H2O  (cytosol)
   Genes: 556258.5.peg.1721
   MetaNetX MNXR71008

87. enoyl-[acyl-carrier-protein] reductase (NADH) (n-C4:0), EC 1.3.1.9
   But-2-enoyl-[acyl-carrier protein] + H+ + NADH -> Butyryl-ACP (n-C4:0ACP) + NAD+  (cytosol)
   Genes: 556258.5.peg.1711

88. 3-oxoacyl-[acyl-carrier-protein] synthase (n-C6:0), EC 2.3.1.41
   Butyryl-ACP (n-C4:0ACP) + H+ + Malonyl-[acyl-carrier protein] -> 3-Oxohexanoyl-[acyl-carrier protein] + acyl carrier protein + CO2  (cytosol)
   Genes: (556258.5.peg.105 and 556258.5.peg.1187) or (556258.5.peg.105 and 556258.5.peg.4636)
   MetaNetX MNXR81385

89. 3-oxoacyl-[acyl-carrier-protein] reductase (n-C6:0), EC 1.1.1.100
   3-Oxohexanoyl-[acyl-carrier protein] + H+ + NADPH <-> (R)-3-Hydroxyhexanoyl-[acyl-carrier protein] + NADP+  (cytosol)
   Genes: 556258.5.peg.1305 or 556258.5.peg.2096 or 556258.5.peg.3398
   MetaNetX MNXR68190

90. 3-hydroxyacyl-[acyl-carrier-protein] dehydratase (n-C6:0), EC 4.2.1.59
   (R)-3-Hydroxyhexanoyl-[acyl-carrier protein] -> H2O + trans-Hex-2-enoyl-[acyl-carrier protein]  (cytosol)
   Genes: 556258.5.peg.1721
   MetaNetX MNXR68177

91. enoyl-[acyl-carrier-protein] reductase (NADH) (n-C6:0), EC 1.3.1.9
   H+ + NADH + trans-Hex-2-enoyl-[acyl-carrier protein] -> Hexanoyl-ACP (n-C6:0ACP) + NAD+  (cytosol)
   Genes: 556258.5.peg.1711
   MetaNetX MNXR68780

92. 3-oxoacyl-[acyl-carrier-protein] synthase (n-C8:0), EC 2.3.1.41
   H+ + Hexanoyl-ACP (n-C6:0ACP) + Malonyl-[acyl-carrier protein] -> 3-Oxooctanoyl-[acyl-carrier protein] + acyl carrier protein + CO2  (cytosol)
   Genes: (556258.5.peg.105 and 556258.5.peg.1187) or (556258.5.peg.105 and 556258.5.peg.4636)
   MetaNetX MNXR81386

93. 3-oxoacyl-[acyl-carrier-protein] reductase (n-C8:0), EC 1.1.1.100
   3-Oxooctanoyl-[acyl-carrier protein] + H+ + NADPH <-> (R)-3-Hydroxyoctanoyl-[acyl-carrier protein] + NADP+  (cytosol)
   Genes: 556258.5.peg.1305 or 556258.5.peg.2096 or 556258.5.peg.3398
   MetaNetX MNXR68191

94. 3-hydroxyacyl-[acyl-carrier-protein] dehydratase (n-C8:0), EC 4.2.1.59
   (R)-3-Hydroxyoctanoyl-[acyl-carrier protein] -> H2O + trans-Oct-2-enoyl-[acyl-carrier protein]  (cytosol)
   Genes: 556258.5.peg.1721
   MetaNetX MNXR68178

95. enoyl-[acyl-carrier-protein] reductase (NADH) (n-C8:0), EC 1.3.1.9
   H+ + NADH + trans-Oct-2-enoyl-[acyl-carrier protein] -> NAD+ + Octanoyl-ACP (n-C8:0ACP)  (cytosol)
   Genes: 556258.5.peg.1711
   MetaNetX MNXR68782

96. 3-oxoacyl-[acyl-carrier-protein] synthase (n-C10:0), EC 2.3.1.41
   H+ + Malonyl-[acyl-carrier protein] + Octanoyl-ACP (n-C8:0ACP) -> 3-Oxodecanoyl-[acyl-carrier protein] + acyl carrier protein + CO2  (cytosol)
   Genes: (556258.5.peg.105 and 556258.5.peg.1187) or (556258.5.peg.105 and 556258.5.peg.4636)
   MetaNetX MNXR81380

97. 3-oxoacyl-[acyl-carrier-protein] reductase (n-C10:0), EC 1.1.1.100
   3-Oxodecanoyl-[acyl-carrier protein] + H+ + NADPH <-> (R)-3-Hydroxydecanoyl-[acyl-carrier protein] + NADP+  (cytosol)
   Genes: 556258.5.peg.1305 or 556258.5.peg.2096 or 556258.5.peg.3398
   MetaNetX MNXR68183

98. 3-hydroxyacyl-[acyl-carrier-protein] dehydratase (n-C10:0), EC 4.2.1.59
   (R)-3-Hydroxydecanoyl-[acyl-carrier protein] -> H2O + trans-Dec-2-enoyl-[acyl-carrier protein]  (cytosol)
   Genes: 556258.5.peg.1721
   MetaNetX MNXR68167

99. enoyl-[acyl-carrier-protein] reductase (NADH) (n-C10:0), EC 1.3.1.9
   H+ + NADH + trans-Dec-2-enoyl-[acyl-carrier protein] -> Decanoyl-ACP (n-C10:0ACP) + NAD+  (cytosol)
   Genes: 556258.5.peg.1711
   MetaNetX MNXR68768

100. 3-oxoacyl-[acyl-carrier-protein] synthase (n-C12:0), EC 2.3.1.41
   Decanoyl-ACP (n-C10:0ACP) + H+ + Malonyl-[acyl-carrier protein] -> 3-Oxododecanoyl-[acyl-carrier protein] + acyl carrier protein + CO2  (cytosol)
   Genes: (556258.5.peg.105 and 556258.5.peg.1187) or (556258.5.peg.105 and 556258.5.peg.4636)
   MetaNetX MNXR81381

101. 3-oxoacyl-[acyl-carrier-protein] reductase (n-C12:0), EC 1.1.1.100
   3-Oxododecanoyl-[acyl-carrier protein] + H+ + NADPH <-> (R)-3-Hydroxydodecanoyl-[acyl-carrier protein] + NADP+  (cytosol)
   Genes: 556258.5.peg.1305 or 556258.5.peg.2096 or 556258.5.peg.3398
   MetaNetX MNXR68184

102. 3-hydroxyacyl-[acyl-carrier-protein] dehydratase (n-C12:0), EC 4.2.1.59
   (R)-3-Hydroxydodecanoyl-[acyl-carrier protein] -> H2O + trans-Dodec-2-enoyl-[acyl-carrier protein]  (cytosol)
   Genes: 556258.5.peg.1721
   MetaNetX MNXR68168

103. enoyl-[acyl-carrier-protein] reductase (NADH) (n-C12:0), EC 1.3.1.9
   H+ + NADH + trans-Dodec-2-enoyl-[acyl-carrier protein] -> Dodecanoyl-ACP (n-C12:0ACP) + NAD+  (cytosol)
   Genes: 556258.5.peg.1711
   MetaNetX MNXR68770

104. 3-oxoacyl-[acyl-carrier-protein] synthase (n-C14:0), EC 2.3.1.41
   Dodecanoyl-ACP (n-C12:0ACP) + H+ + Malonyl-[acyl-carrier protein] -> 3-Oxotetradecanoyl-[acyl-carrier protein] + acyl carrier protein + CO2  (cytosol)
   Genes: (556258.5.peg.105 and 556258.5.peg.1187) or (556258.5.peg.105 and 556258.5.peg.4636)
   MetaNetX MNXR81382

105. 3-oxoacyl-[acyl-carrier-protein] reductase (n-C14:0), EC 1.1.1.100
   3-Oxotetradecanoyl-[acyl-carrier protein] + H+ + NADPH <-> (R)-3-Hydroxytetradecanoyl-[acyl-carrier protein] + NADP+  (cytosol)
   Genes: 556258.5.peg.1305 or 556258.5.peg.2096 or 556258.5.peg.3398
   MetaNetX MNXR68185

106. 3-hydroxyacyl-[acyl-carrier-protein] dehydratase (n-C14:0), EC 4.2.1.59
   (R)-3-Hydroxytetradecanoyl-[acyl-carrier protein] -> H2O + trans-Tetradec-2-enoyl-[acyl-carrier protein]  (cytosol)
   Genes: 556258.5.peg.1721
   MetaNetX MNXR68170

107. enoyl-[acyl-carrier-protein] reductase (NADH) (n-C14:0), EC 1.3.1.9
   H+ + NADH + trans-Tetradec-2-enoyl-[acyl-carrier protein] -> Myristoyl-ACP (n-C14:0ACP) + NAD+  (cytosol)
   Genes: 556258.5.peg.1711
   MetaNetX MNXR68773

108. 3-oxoacyl-[acyl-carrier-protein] synthase (n-C16:0), EC 2.3.1.41
   H+ + Malonyl-[acyl-carrier protein] + Myristoyl-ACP (n-C14:0ACP) -> 3-Oxohexadecanoyl-[acyl-carrier protein] + acyl carrier protein + CO2  (cytosol)
   Genes: (556258.5.peg.105 and 556258.5.peg.1187) or (556258.5.peg.105 and 556258.5.peg.4636)
   MetaNetX MNXR81383

109. 3-oxoacyl-[acyl-carrier-protein] reductase (n-C16:0), EC 1.1.1.100
   3-Oxohexadecanoyl-[acyl-carrier protein] + H+ + NADPH <-> R-3-hydroxypalmitoyl-[acyl-carrier protein] + NADP+  (cytosol)
   Genes: 556258.5.peg.1305 or 556258.5.peg.2096 or 556258.5.peg.3398
   MetaNetX MNXR68186

110. 3-hydroxyacyl-[acyl-carrier-protein] dehydratase (n-C16:0), EC 4.2.1.59
   R-3-hydroxypalmitoyl-[acyl-carrier protein] -> H2O + trans-Hexadec-2-enoyl-[acyl-carrier protein]  (cytosol)
   Genes: 556258.5.peg.1721
   MetaNetX MNXR68172

111. enoyl-[acyl-carrier-protein] reductase (NADH) (n-C16:0), EC 1.3.1.9
   H+ + NADH + trans-Hexadec-2-enoyl-[acyl-carrier protein] -> NAD+ + Palmitoyl-ACP (n-C16:0ACP)  (cytosol)
   Genes: 556258.5.peg.1711
   MetaNetX MNXR74372

112. 3-oxoacyl-[acyl-carrier-protein] synthase (n-C18:0), EC 2.3.1.41
   H+ + Malonyl-[acyl-carrier protein] + Palmitoyl-ACP (n-C16:0ACP) -> 3-Oxooctadecanoyl-[acyl-carrier protein] + acyl carrier protein + CO2  (cytosol)
   Genes: (556258.5.peg.105 and 556258.5.peg.1187) or (556258.5.peg.105 and 556258.5.peg.4636)
   MetaNetX MNXR79893

113. 3-oxoacyl-[acyl-carrier-protein] reductase (n-C18:0), EC 1.1.1.100
   3-Oxooctadecanoyl-[acyl-carrier protein] + H+ + NADPH <-> (R)-3-Hydroxyoctadecanoyl-[acyl-carrier protein] + NADP+  (cytosol)
   Genes: 556258.5.peg.1305 or 556258.5.peg.2096 or 556258.5.peg.3398
   MetaNetX MNXR27735

114. 3-hydroxyacyl-[acyl-carrier-protein] dehydratase (n-C18:0), EC 4.2.1.59
   (R)-3-Hydroxyoctadecanoyl-[acyl-carrier protein] -> H2O + trans-octadec-2-enoyl-[acyl-carrier protein]  (cytosol)
   Genes: 556258.5.peg.1721
   MetaNetX MNXR27736

115. enoyl-[acyl-carrier-protein] reductase (NADH) (n-C18:0), EC 1.3.1.9
   H+ + NADH + trans-octadec-2-enoyl-[acyl-carrier protein] -> NAD+ + Octadecanoyl-ACP (n-C18:0ACP)  (cytosol)
   Genes: 556258.5.peg.1711
   MetaNetX MNXR27738

Genes: 556258.5.peg.1721, 556258.5.peg.1305, 556258.5.peg.2096, 556258.5.peg.3398, 556258.5.peg.105, 556258.5.peg.1187, 556258.5.peg.4636, 556258.5.peg.1711, 556258.5.peg.1599, 556258.5.peg.2615, 556258.5.peg.2810, 556258.5.peg.65, 556258.5.peg.690

Subsystem: Fatty acid synthesis